FNED7-bin-3_model_KBase_model (celawson87/reverseEcology): Pentose phosphate pathway
Organism: an organism or community that the file does not name
14 reactions and 23 genes.
The model file names no subsystems; reactions are grouped by the subsystem or pathway that their identifiers have in BiGG, VMH, KEGG or MetaCyc, so a group may be only a fragment of its pathway.

1. ATP:D-ribose 5-phosphotransferase, EC 2.7.1.15
   ATP + D-Ribose <=> ADP + H+ + ribose-5-phosphate  (cytosol_0)
   Genes: FNED7-bin-3.genome.CDS.3225

2. D ribose 5 phosphate aldose ketose isomerase, EC 5.3.1.6
   ribose-5-phosphate <=> D-Ribulose5-phosphate  (cytosol_0)
   Genes: FNED7-bin-3.genome.CDS.4795 or FNED7-bin-3.genome.CDS.4133 or FNED7-bin-3.genome.CDS.3257 or FNED7-bin-3.genome.CDS.5056

3. D-Ribulose-5-phosphate 3-epimerase, EC 5.1.3.1
   D-Ribulose5-phosphate <=> D-Xylulose5-phosphate  (cytosol_0)
   Genes: ((FNED7-bin-3.genome.CDS.4651)) or ((FNED7-bin-3.genome.CDS.3983))

4. Sedoheptulose 7 phosphate D glyceraldehyde 3 phosphate glycolaldehyde transferase, EC 2.2.1.1
   Glyceraldehyde3-phosphate + Sedoheptulose7-phosphate <=> ribose-5-phosphate + D-Xylulose5-phosphate  (cytosol_0)
   Genes: ((FNED7-bin-3.genome.CDS.4769 or FNED7-bin-3.genome.CDS.2835)) or ((FNED7-bin-3.genome.CDS.3713)) or ((FNED7-bin-3.genome.CDS.3714))

5. ATP D ribose 5 phosphate diphosphotransferase, EC 2.7.6.1
   ATP + ribose-5-phosphate <=> AMP + H+ + PRPP  (cytosol_0)
   Genes: FNED7-bin-3.genome.CDS.3799

6. 2 deoxy D ribose 5 phosphate acetaldehyde lyase D glyceraldehyde 3 phosphate forming, EC 4.1.2.4
   deoxyribose-5-phosphate <=> Acetaldehyde + Glyceraldehyde3-phosphate  (cytosol_0)
   Genes: FNED7-bin-3.genome.CDS.4879

7. sedoheptulose 7 phosphate D glyceraldehyde 3 phosphate glyceronetransferase, EC 2.2.1.2
   Glyceraldehyde3-phosphate + Sedoheptulose7-phosphate <=> D-fructose-6-phosphate + D-Erythrose4-phosphate  (cytosol_0)
   Genes: FNED7-bin-3.genome.CDS.2834 or FNED7-bin-3.genome.CDS.4470

8. Deoxyribokinase, EC 2.7.1.15
   ADP + H+ + deoxyribose-5-phosphate <=> ATP + Thyminose  (cytosol_0)
   Genes: FNED7-bin-3.genome.CDS.3225

9. beta-D-Glucose-6-phosphate:NADP+ 1-oxoreductase, EC 1.1.1.49
   NADP + beta-D-Glucose 6-phosphate <=> NADPH + H+ + 6-phospho-D-glucono-1-5-lactone  (cytosol_0)
   Genes: FNED7-bin-3.genome.CDS.2832

10. 6-Phospho-D-glucono-1,5-lactone lactonohydrolase, EC 3.1.1.31
   H2O + 6-phospho-D-glucono-1-5-lactone => H+ + 6-Phospho-D-gluconate  (cytosol_0)
   Genes: FNED7-bin-3.genome.CDS.2830

11. 6-Phospho-D-gluconate:NADP+ 2-oxidoreductase (decarboxylating), EC 1.1.1.351, 1.1.1.44
   NADP + 6-Phospho-D-gluconate => NADPH + CO2 + D-Ribulose5-phosphate  (cytosol_0)
   Genes: FNED7-bin-3.genome.CDS.3757

12. ATP:D-Gluconate 6-phosphotransferase, EC 2.7.1.12
   ATP + GLCN <=> ADP + H+ + 6-Phospho-D-gluconate  (cytosol_0)
   Genes: ((FNED7-bin-3.genome.CDS.3871 or FNED7-bin-3.genome.CDS.3756)) or ((FNED7-bin-3.genome.CDS.3871 or FNED7-bin-3.genome.CDS.3756))

13. D-Glucono-1,5-lactone lactonohydrolase, EC 3.1.1.17
   H2O + Gluconolactone => H+ + GLCN  (cytosol_0)
   Genes: FNED7-bin-3.genome.CDS.2681

14. D-Gluconate:(acceptor) 2-oxidoreductase, EC 1.1.99.3
   FAD + H+ + GLCN <=> 2-Dehydro-D-gluconate + FADH2  (cytosol_0)
   Genes: FNED7-bin-3.genome.CDS.3792 or FNED7-bin-3.genome.CDS.3770